SRR9220394.asm1 (Gibbons-Lab/2021_microbiome_course_data): Purine metabolism (De novo)
Organism: an organism or community that the file does not name
3 reactions and 4 genes.
The model file names no subsystems; reactions are grouped by the subsystem or pathway that their identifiers have in BiGG, VMH, KEGG or MetaCyc, so a group may be only a fragment of its pathway.

- ATP + Glycine + 5-Phospho-beta-D-ribosylamine <=> ADP + N1-(5-Phospho-D-ribosyl)glycinamide + H+ + Phosphate in the cytosol. Phosphoribosylamine---glycine ligase (EC 6.3.4.13), encoded by k141_1216_62. KEGG R04144; MetaNetX MNXR103139.
- ATP + 2-(Formamido)-N1-(5-phospho-D-ribosyl)acetamidine => ADP + 5-amino-1-(5-phospho-D-ribosyl)imidazole + Phosphate + H+ in the cytosol. Phosphoribosylformylglycinamidine cyclo-ligase (EC 6.3.3.1), encoded by k141_1216_65. Rhea 23032, 23033; MetaNetX MNXR138720.
- 5-amino-1-(5-phospho-D-ribosyl)imidazole + ATP + CO2 + H2O => 5-amino-1-(5-phospho-D-ribosyl)imidazole-4-carboxylate + ADP + 2 H+ + Phosphate in the cytosol. Phosphoribosylaminoimidazole carboxylase  ATP dependent, encoded by k141_1216_73 and k141_1216_74. MetaNetX MNXR95643.